Cardiolipin Biosynthesis CL(16:0/18:4(6Z,9Z,12Z,15Z)/22:5(7Z,10Z,13Z,16Z,19Z)/22:5(7Z,10Z,13Z,16Z,19Z)) (SMP0243825)

Organism: Homo sapiens
Category: Metabolite Pathway / Metabolic

Reactions among these elements
1. Dihydroxyacetone phosphate + NADH => Glycerol 3-phosphate + NAD; catalysed by Glycerol-3-phosphate dehydrogenase [NAD(+)], cytoplasmic (GPD1)
2. LysoPA(16:0/0:0) + Stearidonoyl-CoA => Coenzyme A + PA(16:0/18:4(6Z,9Z,12Z,15Z)); catalysed by 1-Acyl-sn-glycerol-3-phosphate acyltransferase epsilon

Proteins
Glycerol-3-phosphate dehydrogenase [NAD(+)], cytoplasmic (GPD1, P21695); 1-Acyl-sn-glycerol-3-phosphate acyltransferase epsilon (AGPAT5, Q9NUQ2); Phosphatidate cytidylyltransferase 2 (CDS2, O95674); CDP-diacylglycerol--glycerol-3-phosphate 3-phosphatidyltransferase, mitochondrial (PGS1, Q32NB8); Phosphatidylglycerophosphatase and protein-tyrosine phosphatase 1 (PTPMT1, Q8WUK0); Cardiolipin synthase (CRLS1, Q9UJA2); Glycerol-3-phosphate acyltransferase

Genes in the diagram
GPAM

Metabolites
CDP-DG(22:5(7Z,10Z,13Z,16Z,19Z)/22:5(7Z,10Z,13Z,16Z,19Z)); Coenzyme A; Cytidine monophosphate; Cytidine triphosphate; Dihydroxyacetone phosphate; Glycerol 3-phosphate; Hydrogen Ion; LysoPA(16:0/0:0); NAD; NADH; PA(16:0/18:4(6Z,9Z,12Z,15Z)); PG(16:0/16:0); Phosphate; Pyrophosphate; Stearidonoyl-CoA; Water

Summary
Cardiolipin (CL) is an important component of the inner mitochondrial membrane where it constitutes about 20% of the total lipid composition. It is essential for the optimal function of numerous enzymes that are involved in mitochondrial energy metabolism (Wikipedia). Cardiolipin biosynthesis occurs mainly in the mitochondria, but there also exists an alternative synthesis route for CDP-diacylglycerol that takes place in the endoplasmic reticulum. This second route may supplement this pathway. All membrane-localized enzymes are coloured dark green in the image. First, dihydroxyacetone phosphate (or glycerone phosphate) from glycolysis is used by the cytosolic enzyme glycerol-3-phosphate dehydrogenase [NAD(+)] to synthesize sn-glycerol 3-phosphate. Second, the mitochondrial outer membrane enzyme glycerol-3-phosphate acyltransferase esterifies an acyl-group to the sn-1 position of sn-glycerol 3-phosphate to form 1-acyl-sn-glycerol 3-phosphate (lysophosphatidic acid or LPA). Third, the enzyme 1-acyl-sn-glycerol-3-phosphate acyltransferase converts LPA into phosphatidic acid (PA or 1,2-diacyl-sn-glycerol 3-phosphate) by esterifying an acyl-group to the sn-2 position of the glycerol backbone. PA is then transferred to the inner mitochondrial membrane to continue cardiolipin synthesis. Fourth, magnesium-dependent phosphatidate cytidylyltransferase catalyzes the conversion of PA into CDP-diacylglycerol. Fifth, CDP-diacylglycerol--glycerol-3-phosphate 3-phosphatidyltransferase synthesizes phosphatidylglycerophosphate (PGP). Sixth, phosphatidylglycerophosphatase and protein-tyrosine phosphatase dephosphorylates PGP to form phosphatidylglycerol (PG). Last, cardiolipin synthase catalyzes the synthesis of cardiolipin by transferring a phosphatidyl group from a second CDP-diacylglycerol to PG. It requires a divalent metal cation cofactor.

References
PMID 16678169, PMID 21173190, PMID 22409430, PMID 18238778, PMID 16460752, PMID 24549054, PMID 7772607, PMID 14702039, PMID 17974005